Nitrogen metabolism in Mycobacterium gordonae
Subsystem of 1778.15 (emmamglass/ProbioticsAndWomensHealth), a genome-scale metabolic model of Mycobacterium gordonae. It holds 6 reactions and 28 genes.
The model file names no subsystems; reactions are grouped by the subsystem or pathway that their identifiers have in BiGG, VMH, KEGG or MetaCyc, so a group may be only a fragment of its pathway.
Gene identifiers with a prefix, such as dbr:Deba_1492, appear to be sequence matches in KEGG and can belong to other species.

- Ethylnitronate + O2 + H+ + FMNH2 <-> Nitrite + H2O + FMN + Acetaldehyde in the cytosol. ethylnitronate:oxygen 2-oxidoreductase (nitrite-forming) (EC 1.13.12.16), encoded by dbr:Deba_1492 or reh:H16_B0658 or abut:Ami103574_14870 or mkn:MKAN_26000 or mfj:MFLOJ_07510 or tbh:Tbon_12450 or reh:H16_B0364 or mkn:MKAN_00920 or mjd:JDM601_2462 or mkn:MKAN_24965.
- 3 NADH + 4 H+ + Nitrite -> NH4OH + H2O + 3 NAD in the cytosol. ammonium-hydroxide:NADP+ oxidoreductase (EC 1.7.1.4), encoded by mmi:MMAR_0517 or mkn:MKAN_16830 or mchi:AN480_05130 or mjl:Mjls_3243 or ahg:AHOG_08790 or mdr:MDOR_23520 or gym:GYMC10_1269 or puv:PUV_16850.
- N2 + 16 H2O + 16 ATP + 8 Reducedferredoxin <-> 16 ADP + 16 Phosphate + 2 NH3 + 6 H+ + 8 Oxidizedferredoxin + H2 in the cytosol. reduced ferredoxin:dinitrogen oxidoreductase (ATP-hydrolysing) (EC 1.18.6.1), encoded by geo:Geob_2455 or mig:Metig_1419 or chd:Calhy_2145 or mzi:HWN40_01995.
- Hydroxylamine + NADH + 2 H+ -> H2O + NAD + NH3 in the cytosol. Hydroxylamine Reductase (Nadh) (EC 1.7.1.10, 1.7.99.1), encoded by bct:GEM_3779.
- Cyanate + H+ + H2CO3 <-> CO2 + Carbamate in the cytosol. Cyanate Lyase (EC 4.2.1.104), encoded by mfj:MFLOJ_26390.
- Carbamate + ATP <-> ADP + Carbamoylphosphate in the cytosol. ATP:carbamate phosphotransferase (EC 2.7.2.2), encoded by fsy:FsymDg_3316 or haxi:HAALTHF_04080n or mmi:MMAR_2198 or mkn:MKAN_26615.